De Novo Triacylglycerol Biosynthesis TG(i-24:0/20:0/12:0) (PW151261)

Organism: Mus musculus
Category: Metabolic
Propagated by homology from PW043616

Summary:
A triglyceride (TG, triacylglycerol, TAG, or triacylglyceride) is an ester derived from glycerol and three fatty acids. Triglycerides are the main constituents of body fat in humans and other animals, as well as vegetable fat. They are also present in the blood to enable the bidirectional transference of adipose fat and blood glucose from the liver, and are a major component of human skin oils. (Wikipedia) De novo biosynthesis of triglycerides is also known as the phosphatidic acid pathway, and it is mainly associated with the liver and adipose tissue. All membrane-localized enzymes are coloured dark green in the image. First, dihydroxyacetone phosphate (or glycerone phosphate) from glycolysis is used by the cytosolic enzyme glycerol-3-phosphate dehydrogenase [NAD(+)] to synthesize sn-glycerol 3-phosphate. Second, the mitochondrial outer membrane enzyme glycerol-3-phosphate acyltransferase esterifies an acyl-group to the sn-1 position of sn-glycerol 3-phosphate to form 1-acyl-sn-glycerol 3-phosphate (lysophosphatidic acid or LPA). The next three steps are localized to the endoplasmic reticulum membrane. The enzyme 1-acyl-sn-glycerol-3-phosphate acyltransferase converts LPA into phosphatidic acid (1,2-diacyl-sn-glycerol 3-phosphate) by esterifying an acyl-group to the sn-2 position of the glycerol backbone. Next, magnesium-dependent phosphatidate phosphatase catalyzes the conversion of phosphatidic acid into diacylglycerol. Last, the enzyme diacylglycerol O-acyltransferase synthesizes triacylglycerol from diacylglycerol and a fatty acyl-CoA.

Reactions among these elements:
1. Dihydroxyacetone phosphate + NADH => Glycerol 3-phosphate + NAD; enzyme: Glycerol-3-phosphate dehydrogenase [NAD(+)], cytoplasmic (Gpd1)
2. Isotetracosanoyl-CoA + Glycerol 3-phosphate => Coenzyme A + LysoPA(i-24:0/0:0); enzyme: Glycerol-3-phosphate acyltransferase (Gpam)
3. LysoPA(i-24:0/0:0) + Eicosanoyl-CoA => Coenzyme A + PA(i-24:0/20:0); enzyme: 1-Acyl-sn-glycerol-3-phosphate acyltransferase
4. PA(i-24:0/20:0) + Water => DG(i-24:0/20:0/0:0) + Phosphate; enzyme: Phosphatidate phosphatase
5. DG(i-24:0/20:0/0:0) + Lauroyl-CoA => TG(i-24:0/20:0/12:0) + Coenzyme A; enzyme: Diacylglycerol O-acyltransferase

Proteins:
Glycerol-3-phosphate dehydrogenase [NAD(+)], cytoplasmic (Gpd1, P13707)

Metabolites:
Coenzyme A; DG(i-24:0/20:0/0:0); Dihydroxyacetone phosphate; Eicosanoyl-CoA; Glycerol 3-phosphate; Hydrogen Ion; Isotetracosanoyl-CoA; Lauroyl-CoA; LysoPA(i-24:0/0:0); NAD; NADH; PA(i-24:0/20:0); Phosphate; TG(i-24:0/20:0/12:0); Water